Pathway: Other types of O-glycan biosynthesis - Paenarthrobacter sp. R1
KEGG pathway phrz00514
Organism: Paenarthrobacter sp. R1 (Prokaryotes > Bacteria > Actinomycetota > Paenarthrobacter)
The steps and any description are KEGG's general ones. This genome's genes are matched to them by orthology.
Only part of this genome's gene assignments is listed here.
Class: Metabolism > Glycan biosynthesis and metabolism

[Reactions]
* Dolichyl phosphate D-mannose + [Protein]-L-serine <=> Dolichyl phosphate + G13027 (R07620, EC 2.4.1.109). Catalysed by dolichyl-phosphate-mannose-protein mannosyltransferase: QN084_18005.
